Ruminiclostridium_3 (cgj-tang/MAMBO_MCMC_run): Butanoate metabolism
Organism: Ruminiclostridium papyrosolvens DSM 2782
4 reactions and 17 genes.
The model file names no subsystems; reactions are grouped by the subsystem or pathway that their identifiers have in BiGG, VMH, KEGG or MetaCyc, so a group may be only a fragment of its pathway.

reaction | equation | compartment | EC | gene rule | PMID
Acetoin racemase | ACTN <-> (S)-Acetoin | cytosol_0 | 5.1.2.4 | fig|588581.3.peg.4119 | -
rxn02527 | NADH + H+ + Butanal <-> NAD + n-Butanol | cytosol_0 | 1.1.1.- | unknown gene and (fig|588581.3.peg.1282) | -
Acetoacetate:CoA ligase (AMP-forming) | ATP + CoA + Acetoacetate -> PPi + AMP + H+ + Acetoacetyl-CoA | cytosol_0 | 6.2.1.16 | unknown gene and ((fig|588581.3.peg.633) or (fig|588581.3.peg.1622) or (fig|588581.3.peg.28) or (fig|588581.3.peg.4072) or (fig|588581.3.peg.1619) or (fig|588581.3.peg.219) or (fig|588581.3.peg.976) or (fig|588581.3.peg.1952) or (fig|588581.3.peg.1756) or (fig|588581.3.peg.740) or (fig|588581.3.peg.4159) or (fig|588581.3.peg.3532) or (fig|588581.3.peg.1762) or (fig|588581.3.peg.1601)) | -
ATP butanoate 1 phosphotransferase | ATP + Butyrate <-> ADP + Butanoylphosphate | cytosol_0 | 2.7.2.7 | fig|588581.3.peg.131 | -

Genes: fig|588581.3.peg.4119, fig|588581.3.peg.1282, fig|588581.3.peg.633, fig|588581.3.peg.1622, fig|588581.3.peg.28, fig|588581.3.peg.4072, fig|588581.3.peg.1619, fig|588581.3.peg.219, fig|588581.3.peg.976, fig|588581.3.peg.1952, fig|588581.3.peg.1756, fig|588581.3.peg.740, fig|588581.3.peg.4159, fig|588581.3.peg.3532, fig|588581.3.peg.1762, fig|588581.3.peg.1601, fig|588581.3.peg.131